Achromobacter xylosoxidans GCA_900009115.1 (cristalzucsd/Achromobacter_xylosoxidans): Valine, leucine, and isoleucine metabolism
Organism: Achromobacter xylosoxidans
16 reactions and 21 genes.
The model file names no subsystems; reactions are grouped by the subsystem or pathway that their identifiers have in BiGG, VMH, KEGG or MetaCyc, so a group may be only a fragment of its pathway.

1. 3-isopropylmalate dehydrogenase (IPMD), EC 1.1.1.85
   Nicotinamide adenine dinucleotide + 3-Carboxy-2-hydroxy-4-methylpentanoate => H+ + Nicotinamide adenine dinucleotide - reduced + 3-Carboxy-4-methyl-2-oxopentanoate  (cytoplasm)
   Genes: G_CUR67899__46__1 or G_CUR67792__46__1
   Rhea 10894, 10893; KEGG R04426; MetaNetX MNXR100878

2. 2-Oxo-4-methyl-3-carboxypentanoate decarboxylation (OMCDC), EC 1.1.1.85
   H+ + 3-Carboxy-4-methyl-2-oxopentanoate => 4-Methyl-2-oxopentanoate + CO2  (cytoplasm)
   Genes: G_CUR67899__46__1
   Rhea 25078, 25080; KEGG R01652; MetaNetX MNXR102180

3. Leucine transaminase (LEUTAi), EC 2.6.1.42, 2.6.1.6, 2.6.1.67
   4-Methyl-2-oxopentanoate + L-Glutamate <=> 2-Oxoglutarate + L-Leucine  (cytoplasm)
   Genes: G_CUR65360__46__1 or G_CUR65114__46__1
   Rhea 18323, 18324; KEGG R01090; MetaNetX MNXR96229

4. Isoleucine transaminase (ILETA), EC 2.6.1.42
   2-Oxoglutarate + L-Isoleucine <=> L-Glutamate + (S)-3-Methyl-2-oxopentanoate  (cytoplasm)
   Genes: G_CUR65360__46__1 or G_CUR65114__46__1
   Rhea 24803, 24802; KEGG R02199; MetaNetX MNXR96228

5. Valine transaminase (VALTA), EC 2.6.1.42, 2.6.1.6
   2-Oxoglutarate + L-Valine <=> L-Glutamate + 3-Methyl-2-oxobutanoate  (cytoplasm)
   Genes: G_CUR66536__46__1 or G_CUR65360__46__1 or G_CUR65360__46__1
   Rhea 24813, 24816; KEGG R01214; MetaNetX MNXR96230

6. 2-isopropylmalate synthase (IPPS), EC 2.3.3.13
   Acetyl-CoA + 3-Methyl-2-oxobutanoate + H2O => H+ + 3-Carboxy-3-hydroxy-4-methylpentanoate + Coenzyme A  (cytoplasm)
   Genes: G_CUR66253__46__1 or G_CUR66870__46__1
   Rhea 21527, 21525; KEGG R01213; MetaNetX MNXR100879

7. 2-isopropylmalate hydratase (IPPMIb), EC 4.2.1.33
   2-Isopropylmaleate + H2O <=> 3-Carboxy-3-hydroxy-4-methylpentanoate  (cytoplasm)
   Genes: (G_CUR66631__46__1 or G_CUR67897__46__1) and (G_CUR67898__46__1 or G_CUR66632__46__1)
   Rhea 16293, 16295; KEGG R03968; MetaNetX MNXR100826

8. Valine-pyruvate aminotransferase (VPAMTr), EC 2.6.1.66
   3-Methyl-2-oxobutanoate + L-Alanine <=> L-Valine + Pyruvate  (cytoplasm)
   Genes: G_CUR67526__46__1
   Rhea 22915, 22914; KEGG R01215; MetaNetX MNXR105217

9. 2-aceto-2-hydroxybutanoate synthase (ACHBS), EC 2.2.1.6
   H+ + 2-Oxobutanoate + Pyruvate => (S)-2-Aceto-2-hydroxybutanoate + CO2  (cytoplasm)
   Genes: (G_CUR65258__46__1 or G_CUR65258__46__1) and G_CUR65257__46__1
   Rhea 27657, 27655; KEGG R08648; MetaNetX MNXR95260

10. Ketol-acid reductoisomerase (2-Acetolactate) (KARA2), EC 1.1.1.86
   H+ + (S)-2-Aceto-2-hydroxybutanoate + Nicotinamide adenine dinucleotide phosphate - reduced <=> Nicotinamide adenine dinucleotide phosphate + (R)-2,3-Dihydroxy-3-methylpentanoate  (cytoplasm)
   Genes: G_CUR65256__46__1
   Rhea 13496, 13494; MetaNetX MNXR100902

11. Dihydroxy-acid dehydratase (2,3-dihydroxy-3-methylpentanoate) (DHAD2), EC 4.2.1.9
   (R)-2,3-Dihydroxy-3-methylpentanoate => H2O + (S)-3-Methyl-2-oxopentanoate  (cytoplasm)
   Genes: G_CUR65602__46__1 or G_CUR68995__46__1 or G_CUR66872__46__1
   Rhea 27694, 27696; KEGG R05070; MetaNetX MNXR97359

12. Acetolactate synthase (ACLS), EC 2.2.1.6
   H+ + 2 Pyruvate => (S)-2-Acetolactate + CO2  (cytoplasm)
   Genes: (G_CUR65258__46__1 or G_CUR65258__46__1) and G_CUR65257__46__1
   Rhea 25252, 25251; KEGG R00226; MetaNetX MNXR95271

13. Ketol-acid reductoisomerase (2,3-dihydroxy-3-methylbutanoate) (KARA1), EC 1.1.1.86, 1.1.1.383
   (R)-2,3-Dihydroxy-3-methylbutanoate + Nicotinamide adenine dinucleotide phosphate <=> H+ + (S)-2-Acetolactate + Nicotinamide adenine dinucleotide phosphate - reduced  (cytoplasm)
   Genes: G_CUR65256__46__1
   Rhea 22070, 22068; KEGG R04439; MetaNetX MNXR97523

14. Dihydroxy-acid dehydratase (2,3-dihydroxy-3-methylbutanoate) (DHAD1), EC 4.2.1.9
   (R)-2,3-Dihydroxy-3-methylbutanoate => 3-Methyl-2-oxobutanoate + H2O  (cytoplasm)
   Genes: G_CUR65602__46__1 or G_CUR68995__46__1 or G_CUR66872__46__1
   Rhea 24810, 24811; KEGG R04441; MetaNetX MNXR97358

15. 3-isopropylmalate dehydratase (IPPMIa), EC 4.2.1.33
   3-Carboxy-2-hydroxy-4-methylpentanoate <=> 2-Isopropylmaleate + H2O  (cytoplasm)
   Genes: (G_CUR67897__46__1 or G_CUR66631__46__1) and (G_CUR67898__46__1 or G_CUR66632__46__1)
   Rhea 10679, 10677; KEGG R04001; MetaNetX MNXR100827

16. L-threonine deaminase (THRD_L), EC 4.3.1.19
   L-Threonine => Ammonium + 2-Oxobutanoate  (cytoplasm)
   Genes: G_CUR65250__46__1 or G_CUR68917__46__1 or G_CUR66737__46__1
   Rhea 22108, 22111; KEGG R00996; MetaNetX MNXR104714